Cardiolipin Biosynthesis CL(18:1(9Z)/18:1(11Z)/22:5(4Z,7Z,10Z,13Z,16Z)/22:5(4Z,7Z,10Z,13Z,16Z)) (SMP0070914, PW071930)

Organism: Mus musculus
Category: Metabolite Pathway / Metabolic
Propagated by homology from SMP0029018

Description:
Cardiolipin (CL) is an important component of the inner mitochondrial membrane where it constitutes about 20% of the total lipid composition. It is essential for the optimal function of numerous enzymes that are involved in mitochondrial energy metabolism (Wikipedia). Cardiolipin biosynthesis occurs mainly in the mitochondria, but there also exists an alternative synthesis route for CDP-diacylglycerol that takes place in the endoplasmic reticulum. This second route may supplement this pathway. All membrane-localized enzymes are coloured dark green in the image. First, dihydroxyacetone phosphate (or glycerone phosphate) from glycolysis is used by the cytosolic enzyme glycerol-3-phosphate dehydrogenase [NAD(+)] to synthesize sn-glycerol 3-phosphate. Second, the mitochondrial outer membrane enzyme glycerol-3-phosphate acyltransferase esterifies an acyl-group to the sn-1 position of sn-glycerol 3-phosphate to form 1-acyl-sn-glycerol 3-phosphate (lysophosphatidic acid or LPA). Third, the enzyme 1-acyl-sn-glycerol-3-phosphate acyltransferase converts LPA into phosphatidic acid (PA or 1,2-diacyl-sn-glycerol 3-phosphate) by esterifying an acyl-group to the sn-2 position of the glycerol backbone. PA is then transferred to the inner mitochondrial membrane to continue cardiolipin synthesis. Fourth, magnesium-dependent phosphatidate cytidylyltransferase catalyzes the conversion of PA into CDP-diacylglycerol. Fifth, CDP-diacylglycerol--glycerol-3-phosphate 3-phosphatidyltransferase synthesizes phosphatidylglycerophosphate (PGP). Sixth, phosphatidylglycerophosphatase and protein-tyrosine phosphatase dephosphorylates PGP to form phosphatidylglycerol (PG). Last, cardiolipin synthase catalyzes the synthesis of cardiolipin by transferring a phosphatidyl group from a second CDP-diacylglycerol to PG. It requires a divalent metal cation cofactor.

Reactions and transport:
1. NADH + Dihydroxyacetone phosphate + Hydrogen Ion => NAD + Glycerol 3-phosphate; catalyst: Glycerol-3-phosphate dehydrogenase [NAD(+)], cytoplasmic (Gpd1)
2. Oleoyl-CoA + Glycerol 3-phosphate => Coenzyme A + LPA(18:1(9Z)/0:0); catalyst: Glycerol-3-phosphate acyltransferase 1, mitochondrial (Gpam)
3. LPA(18:1(9Z)/0:0) + cis-Vaccenoyl-CoA => Coenzyme A + PA(18:1(9Z)/18:1(11Z)); catalyst: 1-acyl-sn-glycerol-3-phosphate acyltransferase epsilon (Agpat5)
4. Transport: PA(18:1(9Z)/18:1(11Z)) [Mitochondrial Outer Membrane] => PA(18:1(9Z)/18:1(11Z)) [Mitochondrial Inner Membrane]
5. Cytidine triphosphate + PA(18:1(9Z)/18:1(11Z)) => CDP-DG(18:1(9Z)/18:1(11Z)) + Pyrophosphate; catalyst: Phosphatidate cytidylyltransferase 2 (Cds2); EC 2.7.7.41
6. CDP-DG(18:1(9Z)/18:1(11Z)) + Glycerol 3-phosphate => Cytidine monophosphate + PGP(18:1(9Z)/18:1(11Z)); catalyst: CDP-diacylglycerol--glycerol-3-phosphate 3-phosphatidyltransferase, mitochondrial (Pgs1); EC 2.7.8.5
7. Water + PGP(18:1(9Z)/18:1(11Z)) => PG(18:1(9Z)/18:1(11Z)) + Phosphate; catalyst: Phosphatidylglycerophosphatase and protein-tyrosine phosphatase 1 (Ptpmt1)
8. PG(18:1(9Z)/18:1(11Z)) + CDP-DG(22:5(4Z,7Z,10Z,13Z,16Z)/22:5(4Z,7Z,10Z,13Z,16Z)) => Cytidine monophosphate + CL(18:1(9Z)/18:1(11Z)/22:5(4Z,7Z,10Z,13Z,16Z)/22:5(4Z,7Z,10Z,13Z,16Z)); catalyst: Cardiolipin synthase (CMP-forming) (Crls1)

Linked pathways:
Glycolysis via Dihydroxyacetone phosphate

Proteins:
Glycerol-3-phosphate acyltransferase 1, mitochondrial (Gpam, Q61586); Phosphatidylglycerophosphatase and protein-tyrosine phosphatase 1 (Ptpmt1, Q66GT5); CDP-diacylglycerol--glycerol-3-phosphate 3-phosphatidyltransferase, mitochondrial (Pgs1, Q8BHF7); Phosphatidate cytidylyltransferase 2 (Cds2, Q99L43); 1-acyl-sn-glycerol-3-phosphate acyltransferase epsilon (Agpat5, Q9D1E8); Cardiolipin synthase (CMP-forming) (Crls1, Q80ZM8); Glycerol-3-phosphate dehydrogenase [NAD(+)], cytoplasmic (Gpd1, P13707)

Metabolites:
CDP-DG(18:1(9Z)/18:1(11Z)); CDP-DG(22:5(4Z,7Z,10Z,13Z,16Z)/22:5(4Z,7Z,10Z,13Z,16Z)); CL(18:1(9Z)/18:1(11Z)/22:5(4Z,7Z,10Z,13Z,16Z)/22:5(4Z,7Z,10Z,13Z,16Z)); Coenzyme A; Cytidine monophosphate; Cytidine triphosphate; Dihydroxyacetone phosphate; Glycerol 3-phosphate; Hydrogen Ion; LPA(18:1(9Z)/0:0); NAD; NADH; Oleoyl-CoA; PA(18:1(9Z)/18:1(11Z)); PG(18:1(9Z)/18:1(11Z)); PGP(18:1(9Z)/18:1(11Z)); Phosphate; Pyrophosphate; Water; cis-Vaccenoyl-CoA

References:
PMID 22409430